One subsystem of AGORA2 Escherichia coli KTE94, a genome-scale metabolic model of Escherichia coli KTE94, version 2.01: 12 reactions and 23 genes.

reaction | equation | compartment | EC | gene rule | PMID
Alanyl Aminopeptidase (Cys-Gly) | L-cysteinylglycine + H2O → L-cysteine + Glycine | cytosol | 3.4.11.1, 3.4.11.2, 3.4.11.23, 3.4.13.-, 3.4.13.18 | (WGW_RS22300 or WP_001018194.1) or WGW_RS01240 or WGW_RS11370 or WGW_RS18475 or WGW_RS21755 or WGW_RS19210 or (WP_000133524.1 or WGW_RS10530) or (WGW_RS23510 or WGW_RS19210) | -
Gamma-Glutamylcysteine Synthetase | ATP + L-cysteine + L-glutamate → ADP + gamma-L-Glutamyl-L-cysteine + H+ + phosphate | cytosol | 6.3.2.2 | WP_001130647.1 or WP_001683216.1 or WGW_RS09570 | -
Glutathione Synthetase | ATP + gamma-L-Glutamyl-L-cysteine + Glycine → ADP + Reduced glutathione + H+ + phosphate | cytosol | 6.3.2.3 | WP_000593260.1 or WGW_RS08255 | -
Glutathione: 15-HPETE oxidoreductase | 15(S)-HPETE(1-) + 2 Reduced glutathione ⇌ Oxidized glutathione + H2O + (15S)-15-Hydroxy-5,8,11-cis-13-trans-eicosatetraenoate | cytosol | - | WP_001154187.1 or WGW_RS14905 | -
glutathione disulfide reductase | 2 Reduced glutathione + NADP+ ⇌ Oxidized glutathione + H+ + NADPH | cytosol | 1.8.1.7 | WGW_RS05305 | -
Glutathione Peroxidase | 2 Reduced glutathione + Hydrogen peroxide → Oxidized glutathione + 2 H2O | cytosol | 1.11.1.9 | (WGW_RS14905 or WP_001154187.1) or (WP_001154187.1 or WGW_RS14905) | -
Glutathione:poly(4-glutamyl-cysteinyl)glycine 4-glutamylcysteinyltransferase | (gamma-Glutamylcysteine)n-glycine + Reduced glutathione ⇌ [Glu(-Cys)]n+1-Gly + Glycine | cytosol | - | WP_001683367.1 | -
5-Oxoproline Amidohydrolase (ATP-Hydrolysing) (Ir) | 5-oxoprolinate + ATP + 2 H2O → ADP + L-glutamate + H+ + phosphate | cytosol | 3.5.2.9 | WP_000105562.1 or WGW_RS08300 | -
(5-Glutamyl)-peptide:amino-acid 5-glutamyltransferase | L-3-Cyanoalanine + L-glutamate + H+ ⇌ gamma-Glutamyl-beta-cyanoalanine + H2O | cytosol | 2.3.2.2 | WGW_RS05540 | -
(5-Glutamyl)-peptide:amino-acid 5-glutamyltransferase | L-3-Cyanoalanine + L-glutamate + 2 H+ → gamma-Glutamyl-3-aminopropiononitrile + CO2 + H2O | cytosol | 2.3.2.2 | WGW_RS05540 | -
Gamma-glutamyltransferase | L-cysteinylglycine + L-glutamate → Reduced glutathione + H2O | cytosol | 2.3.2.2 | WGW_RS05540 | -
trypanothione:hydroperoxide oxidoreductase | N1,N8-Bis(glutathionyl)spermidine + Hydroperoxide ⇌ H2O + ROH + Trypanothione disulfide | cytosol | - | WP_001068682.1 | -

Genes: WGW_RS05540, WGW_RS22300, WP_001018194.1, WGW_RS01240, WGW_RS11370, WGW_RS18475, WGW_RS21755, WGW_RS19210, WP_000133524.1, WGW_RS10530, WGW_RS23510, WP_001130647.1, WP_001683216.1, WGW_RS09570, WP_001154187.1, WGW_RS14905, WGW_RS05305, WP_000593260.1, WGW_RS08255, WP_000105562.1, WGW_RS08300, WP_001683367.1, WP_001068682.1

Subsystem: Glutathione metabolism